Marino_base (Unsaif/metabolic_modelling_advancements): PHAs Metabolism
Organism: an organism or community that the file does not name
24 reactions and 2 genes.
The model file names no subsystems; reactions are grouped by the subsystem or pathway that their identifiers have in BiGG, VMH, KEGG or MetaCyc, so a group may be only a fragment of its pathway.

1. 3 Hydroxyacyl ACPCoA Transacylase
   (R)-3-Hydroxydecanoyl-[acyl-carrier protein] + CoA <-> Acyl carrier protein + (R)-Hydroxydecanoyl-CoA  (cytosol)

2. 3 Hydroxyacyl ACPCoA Transacylase
   (R)-3-Hydroxydodecanoyl-[acyl-carrier protein] + CoA <-> Acyl carrier protein + (R)-3-Hydroxydodecanoyl-CoA  (cytosol)

3. 3 Hydroxyacyl ACPCoA Transacylase
   (R)-3-Hydroxytetradecanoyl-[acyl-carrier protein] + CoA <-> Acyl carrier protein + (R)-3-hydroxytetradecanoyl-coa  (cytosol)

4. 3 Hydroxyacyl ACPCoA Transacylase
   (R)-3-Hydroxyhexanoyl-[acyl-carrier protein] + CoA <-> Acyl carrier protein + (R)-Hydroxyhexanoyl-CoA  (cytosol)

5. 3 Hydroxyacyl ACPCoA Transacylase
   (R)-3-Hydroxyoctanoyl-[acyl-carrier protein] + CoA <-> Acyl carrier protein + (R)-Hydroxyoctanoyl-CoA  (cytosol)

6. PHAPC80
   (R)-Hydroxyoctanoyl-CoA + Medium-chain length Polyhydroxyalkanoate growing. -> CoA + C8:0-Medium-chain length Polyhydroxyalkanoate.  (cytosol)
   Genes: WP_014578047.1

7. DPHAPC80
   CoA + C8:0-Medium-chain length Polyhydroxyalkanoate. -> (R)-Hydroxyoctanoyl-CoA + Medium-chain length Polyhydroxyalkanoate growing.  (cytosol)

8. 3R  3 Hydroxyacyl CoANADP oxidoreductase, EC 1.1.1.36
   3-Oxooctanoyl-CoA + H+ + NADPH <-> NADP+ + (R)-Hydroxyoctanoyl-CoA  (cytosol)
   Genes: WP_008174974.1

9. PHAPC100
   (R)-Hydroxydecanoyl-CoA + Medium-chain length Polyhydroxyalkanoate growing. -> CoA + C10:0-Medium-chain length Polyhydroxyalkanoate.  (cytosol)
   Genes: WP_014578047.1

10. DPHAPC100
   CoA + C10:0-Medium-chain length Polyhydroxyalkanoate. -> (R)-Hydroxydecanoyl-CoA + Medium-chain length Polyhydroxyalkanoate growing.  (cytosol)

11. 3R  3 Hydroxyacyl CoANADP oxidoreductase, EC 1.1.1.36
   3-Oxodecanoyl-CoA + H+ + NADPH <-> NADP+ + (R)-Hydroxydecanoyl-CoA  (cytosol)
   Genes: WP_008174974.1

12. PHAPC120
   (R)-3-Hydroxydodecanoyl-CoA + Medium-chain length Polyhydroxyalkanoate growing. -> CoA + C12:0-Medium-chain length Polyhydroxyalkanoate.  (cytosol)
   Genes: WP_014578047.1

13. DPHAPC120
   CoA + C12:0-Medium-chain length Polyhydroxyalkanoate. -> (R)-3-Hydroxydodecanoyl-CoA + Medium-chain length Polyhydroxyalkanoate growing.  (cytosol)

14. R  Hydroxyacyl CoANADP oxidoreductase
   3-Oxododecanoyl-CoA + H+ + NADPH <-> NADP+ + (R)-3-Hydroxydodecanoyl-CoA  (cytosol)
   Genes: WP_008174974.1

15. PHAPC121
   (R)-Hydroxydodecanoyl-5-en-CoA + Medium-chain length Polyhydroxyalkanoate growing. -> CoA + C12:1-Medium-chain length Polyhydroxyalkanoate.  (cytosol)
   Genes: WP_014578047.1

16. DPHAPC121
   CoA + C12:1-Medium-chain length Polyhydroxyalkanoate. -> (R)-Hydroxydodecanoyl-5-en-CoA + Medium-chain length Polyhydroxyalkanoate growing.  (cytosol)

17. PHAPC140
   (R)-3-hydroxytetradecanoyl-coa + Medium-chain length Polyhydroxyalkanoate growing. -> CoA + C14:0-Medium-chain length Polyhydroxyalkanoate.  (cytosol)
   Genes: WP_014578047.1

18. DPHAPC140
   CoA + C14:0-Medium-chain length Polyhydroxyalkanoate. -> (R)-3-hydroxytetradecanoyl-coa + Medium-chain length Polyhydroxyalkanoate growing.  (cytosol)

19. 3R  3 Hydroxyacyl CoANADP oxidoreductase, EC 1.1.1.36
   3-Oxotetradecanoyl-CoA + H+ + NADPH <-> NADP+ + (R)-3-hydroxytetradecanoyl-coa  (cytosol)
   Genes: WP_008174974.1

20. PHAPC141
   (R)-3-hydroxy-cis-myristol-7-eoyl-CoA + Medium-chain length Polyhydroxyalkanoate growing. -> CoA + C14:1-Medium-chain length Polyhydroxyalkanoate.  (cytosol)
   Genes: WP_014578047.1

21. DPHAPC141
   CoA + C14:1-Medium-chain length Polyhydroxyalkanoate. -> (R)-3-hydroxy-cis-myristol-7-eoyl-CoA + Medium-chain length Polyhydroxyalkanoate growing.  (cytosol)

22. PHAPC60
   (R)-Hydroxyhexanoyl-CoA + Medium-chain length Polyhydroxyalkanoate growing. -> CoA + C6:0-Medium-chain length Polyhydroxyalkanoate  (cytosol)
   Genes: WP_014578047.1

23. DPHAPC60
   CoA + C6:0-Medium-chain length Polyhydroxyalkanoate -> (R)-Hydroxyhexanoyl-CoA + Medium-chain length Polyhydroxyalkanoate growing.  (cytosol)

24. 3R  3 Hydroxyacyl CoANADP oxidoreductase, EC 1.1.1.36
   3-Oxohexanoyl-CoA + H+ + NADPH <-> NADP+ + (R)-Hydroxyhexanoyl-CoA  (cytosol)
   Genes: WP_008174974.1